One subsystem of Microcystis_aeruginosa_PCC_9806_net_KBase_model (jackmeersman/ComputationalBiologyResearch), a genome-scale metabolic model of Microcystis aeruginosa PCC 9806: 83 reactions and 86 genes.
The model file names no subsystems; reactions are grouped by the subsystem or pathway that their identifiers have in BiGG, VMH, KEGG or MetaCyc, so a group may be only a fragment of its pathway.

- 2 H+ [cytosol_0] + H2 [cytosol_0] + Ubiquinone-8 [cytosol_0] => 2 H+ [extracellular_0] + Ubiquinol-8 [cytosol_0]. hydrogenase (ubiquinone-8: 2 protons) (EC 1.18.99.1), encoded by kb|g.24953.CDS.1691.
- H2O [cytosol_0] + ATP [cytosol_0] + Pb [cytosol_0] => ADP [cytosol_0] + Phosphate [cytosol_0] + H+ [cytosol_0] + Pb [extracellular_0]. Lead (Pb+2) ABC transporter, encoded by kb|g.24953.CDS.3641 or kb|g.24953.CDS.2849 or kb|g.24953.CDS.1425.
- H2O [cytosol_0] + ATP [cytosol_0] + L-alanylglycine [extracellular_0] => ADP [cytosol_0] + Phosphate [cytosol_0] + H+ [cytosol_0] + L-alanylglycine [cytosol_0]. oligopeptide transporting ATPase (EC 3.6.3.23, 3.A.1.5.-), encoded by ((kb|g.24953.CDS.50 or kb|g.24953.CDS.3844 or kb|g.24953.CDS.3727)) or ((kb|g.24953.CDS.2606 or kb|g.24953.CDS.1436)).
- H2O [cytosol_0] + ATP [cytosol_0] + ala-L-Thr-L [extracellular_0] => ADP [cytosol_0] + Phosphate [cytosol_0] + H+ [cytosol_0] + ala-L-Thr-L [cytosol_0]. Dipeptide transport via ABC system (ala-thr) (EC 3.A.1.5.-), encoded by ((kb|g.24953.CDS.50 or kb|g.24953.CDS.3844 or kb|g.24953.CDS.3727)) or ((kb|g.24953.CDS.2606 or kb|g.24953.CDS.1436)).
- H2O [cytosol_0] + ATP [cytosol_0] + ala-L-glu-L [extracellular_0] => ADP [cytosol_0] + Phosphate [cytosol_0] + H+ [cytosol_0] + ala-L-glu-L [cytosol_0]. Dipeptide transport via ABC system (ala-glu) (EC 3.A.1.5.-), encoded by ((kb|g.24953.CDS.50 or kb|g.24953.CDS.3727 or kb|g.24953.CDS.3844)) or ((kb|g.24953.CDS.2606 or kb|g.24953.CDS.1436)).
- H2O [cytosol_0] + ATP [cytosol_0] + Cd2+ [cytosol_0] => ADP [cytosol_0] + Phosphate [cytosol_0] + H+ [cytosol_0] + Cd2+ [extracellular_0]. Cadmium translocating P type ATPase (EC 3.6.3.3, 3.6.3.46, 3.A.3.-.-), encoded by kb|g.24953.CDS.1425 or kb|g.24953.CDS.2849 or kb|g.24953.CDS.3641.
- H2O [cytosol_0] => H2O [extracellular_0]. H2Ot5, encoded by unknown gene.
- L-Glutamate [extracellular_0] + Na+ [extracellular_0] <=> L-Glutamate [cytosol_0] + Na+ [cytosol_0]. Naglutamate symport, encoded by kb|g.24953.CDS.571.
- L-Glutamate [extracellular_0] + H+ [extracellular_0] <=> L-Glutamate [cytosol_0] + H+ [cytosol_0]. GLUt2, encoded by kb|g.24953.CDS.571.
- Ca2+ [cytosol_0] + H+ [extracellular_0] <=> Ca2+ [extracellular_0] + H+ [cytosol_0]. calcium transport in/out via proton antiporter (EC 2.A.19.-.-), encoded by ((kb|g.24953.CDS.1148)) or ((kb|g.24953.CDS.1580)).
- NADH [cytosol_0] + NADP [cytosol_0] + 2 H+ [extracellular_0] <=> NAD [cytosol_0] + NADPH [cytosol_0] + 2 H+ [cytosol_0]. NAD(P) transhydrogenase (EC 1.6.1.1), encoded by (kb|g.24953.CDS.427 or kb|g.24953.CDS.165) and (kb|g.24953.CDS.318).
- H2O [cytosol_0] + ATP [cytosol_0] + L-Leucine [extracellular_0] => ADP [cytosol_0] + Phosphate [cytosol_0] + H+ [cytosol_0] + L-Leucine [cytosol_0]. nonpolar amino acid transporting ATPase (EC 3.6.3.22), encoded by ((kb|g.24953.CDS.1589 or kb|g.24953.CDS.3054)) or ((kb|g.24953.CDS.1735 or kb|g.24953.CDS.3422)) or ((kb|g.24953.CDS.4367 or kb|g.24953.CDS.1964)) or ((kb|g.24953.CDS.2277 or kb|g.24953.CDS.316)) or ((kb|g.24953.CDS.583 or kb|g.24953.CDS.3583)).
- H2O [cytosol_0] + ATP [cytosol_0] + Cys-Gly [extracellular_0] => ADP [cytosol_0] + Phosphate [cytosol_0] + H+ [cytosol_0] + Cys-Gly [cytosol_0]. oligopeptide transporting ATPase (EC 3.6.3.23, 3.A.1.5.-), encoded by ((kb|g.24953.CDS.3844 or kb|g.24953.CDS.3727 or kb|g.24953.CDS.50)) or ((kb|g.24953.CDS.1436 or kb|g.24953.CDS.2606)).
- NH3 [extracellular_0] <=> NH3 [cytosol_0]. Ammonia transport via diffusion, encoded by kb|g.24953.CDS.2619 or kb|g.24953.CDS.3232 or kb|g.24953.CDS.3337.
- H2O [cytosol_0] + ATP [cytosol_0] + hexanesulfonate [extracellular_0] => ADP [cytosol_0] + Phosphate [cytosol_0] + H+ [cytosol_0] + hexanesulfonate [cytosol_0]. hexanesulfonate transport via ABC system, encoded by (kb|g.24953.CDS.292) and (kb|g.24953.CDS.3) and (kb|g.24953.CDS.888).
- H2O [cytosol_0] + ATP [cytosol_0] + Fe2+ [extracellular_0] => ADP [cytosol_0] + Phosphate [cytosol_0] + H+ [cytosol_0] + Fe2+ [cytosol_0]. iron (II) transport via ABC system, encoded by kb|g.24953.CDS.1297.
- H2O [cytosol_0] + ATP [cytosol_0] + Gly-Met [extracellular_0] => ADP [cytosol_0] + Phosphate [cytosol_0] + H+ [cytosol_0] + Gly-Met [cytosol_0]. oligopeptide transporting ATPase (EC 3.6.3.23, 3.A.1.5.-), encoded by ((kb|g.24953.CDS.50 or kb|g.24953.CDS.3727 or kb|g.24953.CDS.3844)) or ((kb|g.24953.CDS.1436 or kb|g.24953.CDS.2606)).
- H2O [cytosol_0] + ATP [cytosol_0] + Phosphate [extracellular_0] <=> ADP [cytosol_0] + 2 Phosphate [cytosol_0] + H+ [cytosol_0]. phosphate transporting ATPase (EC 3.6.3.27, 3.A.1.7.-, 7.3.2.1), encoded by (kb|g.24953.CDS.2980 or kb|g.24953.CDS.3121) and (kb|g.24953.CDS.3335 or kb|g.24953.CDS.3402 or kb|g.24953.CDS.3526) and (kb|g.24953.CDS.3250 or kb|g.24953.CDS.3099) and (kb|g.24953.CDS.3050 or kb|g.24953.CDS.3021 or kb|g.24953.CDS.3788 or kb|g.24953.CDS.3002).
- 0.5 O2 [cytosol_0] + 2.5 H+ [cytosol_0] + Ubiquinol-8 [cytosol_0] => H2O [cytosol_0] + 2.5 H+ [extracellular_0] + Ubiquinone-8 [cytosol_0]. cytochrome oxidase bo3 (ubiquinol-8: 2.5 protons), encoded by ((kb|g.24953.CDS.1691) and (kb|g.24953.CDS.1370)) or ((kb|g.24953.CDS.1406)).
- H2O [cytosol_0] + ATP [cytosol_0] + Zn2+ [extracellular_0] => ADP [cytosol_0] + Phosphate [cytosol_0] + Zn2+ [cytosol_0] + H+ [cytosol_0]. zinc transport via ABC system (EC 3.A.1.15.-, 7.2.2.s), encoded by (kb|g.24953.CDS.2543) and (kb|g.24953.CDS.2601) and (kb|g.24953.CDS.3150).
- H2O [cytosol_0] + ATP [cytosol_0] + ala-L-asp-L [extracellular_0] => ADP [cytosol_0] + Phosphate [cytosol_0] + H+ [cytosol_0] + ala-L-asp-L [cytosol_0]. oligopeptide transporting ATPase (EC 3.6.3.23, 3.A.1.5.-), encoded by ((kb|g.24953.CDS.50 or kb|g.24953.CDS.3727 or kb|g.24953.CDS.3844)) or ((kb|g.24953.CDS.2606 or kb|g.24953.CDS.1436)).
- NADH [cytosol_0] + 3.8 H+ [cytosol_0] + 2-Demethylmenaquinone 8 [cytosol_0] <=> NAD [cytosol_0] + 2.8 H+ [extracellular_0] + 2-Demethylmenaquinol 8 [cytosol_0]. NADH dehydrogenase (demethylmenaquinone-8 & 2.8 protons) (EC 1.6.5.3), encoded by (kb|g.24953.CDS.3964) and (kb|g.24953.CDS.3701) and (kb|g.24953.CDS.725 or kb|g.24953.CDS.2643) and (kb|g.24953.CDS.4037) and (kb|g.24953.CDS.1987).
- H2O [cytosol_0] + ATP [cytosol_0] + ethanesulfonate [extracellular_0] => ADP [cytosol_0] + Phosphate [cytosol_0] + H+ [cytosol_0] + ethanesulfonate [cytosol_0]. ethanesulfonate transport via ABC system, encoded by (kb|g.24953.CDS.292) and (kb|g.24953.CDS.3) and (kb|g.24953.CDS.888).
- H2O [cytosol_0] + ATP [cytosol_0] + Taurine [extracellular_0] => ADP [cytosol_0] + Phosphate [cytosol_0] + H+ [cytosol_0] + Taurine [cytosol_0]. ATP phosphohydrolase taurine importing (EC 3.6.3.36, 3.A.1.17.-), encoded by (kb|g.24953.CDS.888) and (kb|g.24953.CDS.292) and (kb|g.24953.CDS.3).
- H2O [cytosol_0] + ATP [cytosol_0] + Gly-Phe [extracellular_0] => ADP [cytosol_0] + Phosphate [cytosol_0] + H+ [cytosol_0] + Gly-Phe [cytosol_0]. Gly-Phe ABC transporters (EC 3.A.1.5.-), encoded by ((kb|g.24953.CDS.3727 or kb|g.24953.CDS.3844 or kb|g.24953.CDS.50)) or ((kb|g.24953.CDS.2606 or kb|g.24953.CDS.1436)).
- H2O [cytosol_0] + ATP [cytosol_0] + Spermidine [extracellular_0] => ADP [cytosol_0] + Phosphate [cytosol_0] + H+ [cytosol_0] + Spermidine [cytosol_0]. spermidine transport via ABC system (EC 3.6.3.31), encoded by kb|g.24953.CDS.1925.
- H2O [cytosol_0] + ATP [cytosol_0] + Gly-Cys [extracellular_0] => ADP [cytosol_0] + Phosphate [cytosol_0] + H+ [cytosol_0] + Gly-Cys [cytosol_0]. Gly-Cys ABC transporters (EC 3.A.1.5.-), encoded by ((kb|g.24953.CDS.50 or kb|g.24953.CDS.3844 or kb|g.24953.CDS.3727)) or ((kb|g.24953.CDS.1436 or kb|g.24953.CDS.2606)).
- H2O [cytosol_0] + ATP [cytosol_0] + Putrescine [extracellular_0] => ADP [cytosol_0] + Phosphate [cytosol_0] + H+ [cytosol_0] + Putrescine [cytosol_0]. putrescine transport via ABC system (EC 3.6.3.31), encoded by kb|g.24953.CDS.1925.
- NADH [cytosol_0] + 4.5 H+ [cytosol_0] + Ubiquinone-8 [cytosol_0] <=> NAD [cytosol_0] + 3.5 H+ [extracellular_0] + Ubiquinol-8 [cytosol_0]. NADH dehydrogenase (ubiquinone-8 & 3.5 protons) (EC 1.6.5.3), encoded by (kb|g.24953.CDS.3701) and (kb|g.24953.CDS.3964) and (kb|g.24953.CDS.4037) and (kb|g.24953.CDS.725 or kb|g.24953.CDS.2643) and (kb|g.24953.CDS.1987).
- H2O [cytosol_0] + ATP [cytosol_0] + Gly-Gln [extracellular_0] => ADP [cytosol_0] + Phosphate [cytosol_0] + H+ [cytosol_0] + Gly-Gln [cytosol_0]. oligopeptide transporting ATPase (EC 3.6.3.23, 3.A.1.5.-), encoded by ((kb|g.24953.CDS.3727 or kb|g.24953.CDS.3844 or kb|g.24953.CDS.50)) or ((kb|g.24953.CDS.2606 or kb|g.24953.CDS.1436)).
- H2O [cytosol_0] + ATP [cytosol_0] + K+ [extracellular_0] => ADP [cytosol_0] + Phosphate [cytosol_0] + H+ [cytosol_0] + K+ [cytosol_0]. K importing ATPase (EC 3.6.3.10, 3.6.3.12, 7.2.2.d), encoded by ((kb|g.24953.CDS.1162)) or ((kb|g.24953.CDS.1221)) or ((kb|g.24953.CDS.1936)).
- H+ [extracellular_0] + L-Lactate [extracellular_0] <=> H+ [cytosol_0] + L-Lactate [cytosol_0]. L-lactate reversible transport via proton symport, encoded by kb|g.24953.CDS.3190.
- Arsenate [cytosol_0] => Arsenate [extracellular_0]. Arsenate transporter, encoded by kb|g.24953.CDS.4406.
- H2O [cytosol_0] + ATP [cytosol_0] + Isethionate [extracellular_0] => ADP [cytosol_0] + Phosphate [cytosol_0] + H+ [cytosol_0] + Isethionate [cytosol_0]. Isethionate transport via ABC system, encoded by (kb|g.24953.CDS.292) and (kb|g.24953.CDS.3) and (kb|g.24953.CDS.888).
- H2O [cytosol_0] + ATP [cytosol_0] + butanesulfonate [extracellular_0] => ADP [cytosol_0] + Phosphate [cytosol_0] + H+ [cytosol_0] + butanesulfonate [cytosol_0]. butanesulfonate transport via ABC system, encoded by (kb|g.24953.CDS.3) and (kb|g.24953.CDS.292) and (kb|g.24953.CDS.888).
- H2O [cytosol_0] + ATP [cytosol_0] + BET [extracellular_0] => ADP [cytosol_0] + Phosphate [cytosol_0] + H+ [cytosol_0] + BET [cytosol_0]. Glycine betaine transport via ABC system (EC 3.A.1.12.-), encoded by kb|g.24953.CDS.445.
- H2O [cytosol_0] + ATP [cytosol_0] + Gly-Tyr [extracellular_0] => ADP [cytosol_0] + Phosphate [cytosol_0] + H+ [cytosol_0] + Gly-Tyr [cytosol_0]. Gly-Try ABC transporters (EC 3.A.1.5.-), encoded by ((kb|g.24953.CDS.3844 or kb|g.24953.CDS.3727 or kb|g.24953.CDS.50)) or ((kb|g.24953.CDS.1436 or kb|g.24953.CDS.2606)).
- H2O [cytosol_0] + ATP [cytosol_0] + Sulfate [extracellular_0] => ADP [cytosol_0] + Phosphate [cytosol_0] + Sulfate [cytosol_0] + H+ [cytosol_0]. sulfate transporting ATPase (EC 3.6.3.25), encoded by (kb|g.24953.CDS.247) and (kb|g.24953.CDS.38 or kb|g.24953.CDS.1346) and (kb|g.24953.CDS.1602) and (kb|g.24953.CDS.1841).
- Sulfate [extracellular_0] + H+ [extracellular_0] <=> Sulfate [cytosol_0] + H+ [cytosol_0]. sulfate transport in via proton symport (EC 2.A.53.-.-), encoded by kb|g.24953.CDS.730.
- H2O [cytosol_0] + ATP [cytosol_0] + fe3 [extracellular_0] => ADP [cytosol_0] + Phosphate [cytosol_0] + H+ [cytosol_0] + fe3 [cytosol_0]. ATP phosphohydrolase ferric ion transporting (EC 3.6.3.30, 7.2.2.e), encoded by unknown gene.
- H+ [cytosol_0] + Na+ [extracellular_0] <=> H+ [extracellular_0] + Na+ [cytosol_0]. Proton sodium antiport, encoded by ((kb|g.24953.CDS.72 or kb|g.24953.CDS.1251 or kb|g.24953.CDS.2021)) or ((kb|g.24953.CDS.1251 or kb|g.24953.CDS.2021 or kb|g.24953.CDS.72)).
- H2O [cytosol_0] + ATP [cytosol_0] + L-Proline [extracellular_0] => ADP [cytosol_0] + Phosphate [cytosol_0] + H+ [cytosol_0] + L-Proline [cytosol_0]. nonpolar amino acid transporting ATPase (EC 3.6.3.22), encoded by kb|g.24953.CDS.445.
- Co2+ [cytosol_0] <=> Co2+ [extracellular_0]. cobalt transport in/out via permease (no H+), encoded by kb|g.24953.CDS.2571 or kb|g.24953.CDS.1305.
- 2 H+ [cytosol_0] + Nitrate [cytosol_0] + Ubiquinol-8 [cytosol_0] => H2O [cytosol_0] + 2 H+ [extracellular_0] + Nitrite [cytosol_0] + Ubiquinone-8 [cytosol_0]. Nitrate reductase (Ubiquinol-8) (EC 1.7.99.4), encoded by kb|g.24953.CDS.3252.
- 2 H+ [cytosol_0] + Nitrate [cytosol_0] + Menaquinol 8 [cytosol_0] <=> H2O [cytosol_0] + 2 H+ [extracellular_0] + Nitrite [cytosol_0] + Menaquinone 8 [cytosol_0]. Nitrate reductase (Menaquinol-8), encoded by kb|g.24953.CDS.3252.
- NADH [cytosol_0] + 3 H+ [cytosol_0] + Menaquinone 8 [cytosol_0] => NAD [cytosol_0] + 2 H+ [extracellular_0] + Menaquinol 8 [cytosol_0]. NADH dehydrogenase (menaquinone-8 & 2 protons) (EC 1.6.5.3), encoded by (kb|g.24953.CDS.3964) and (kb|g.24953.CDS.3701) and (kb|g.24953.CDS.1987) and (kb|g.24953.CDS.4037) and (kb|g.24953.CDS.2643 or kb|g.24953.CDS.725).
- 0.5 O2 [cytosol_0] + 2 H+ [cytosol_0] + Menaquinol 8 [cytosol_0] => H2O [cytosol_0] + 2 H+ [extracellular_0] + Menaquinone 8 [cytosol_0]. cytochrome oxidase bd (menaquinol-8: 2 protons), encoded by ((kb|g.24953.CDS.1691)) or ((kb|g.24953.CDS.1370)) or ((kb|g.24953.CDS.1406)).
- Cl- [cytosol_0] <=> Cl- [extracellular_0]. chlorideion transport out via diffusion, encoded by kb|g.24953.CDS.1696 or kb|g.24953.CDS.3834.
- H2O [cytosol_0] + ATP [cytosol_0] + Hg2+ [cytosol_0] => ADP [cytosol_0] + Phosphate [cytosol_0] + H+ [cytosol_0] + Hg2+ [extracellular_0]. Mercury (Hg+2) ABC transporter, encoded by kb|g.24953.CDS.1425 or kb|g.24953.CDS.2849 or kb|g.24953.CDS.3641.
- H2O [cytosol_0] + ATP [cytosol_0] + Ala-Leu [extracellular_0] => ADP [cytosol_0] + Phosphate [cytosol_0] + H+ [cytosol_0] + Ala-Leu [cytosol_0]. oligopeptide transporting ATPase (EC 3.6.3.23, 3.A.1.5.-), encoded by ((kb|g.24953.CDS.50 or kb|g.24953.CDS.3844 or kb|g.24953.CDS.3727)) or ((kb|g.24953.CDS.2606 or kb|g.24953.CDS.1436)).
- H2O [cytosol_0] + ATP [cytosol_0] + L-Cysteate [extracellular_0] => ADP [cytosol_0] + Phosphate [cytosol_0] + H+ [cytosol_0] + L-Cysteate [cytosol_0]. cysteate transport via ABC system, encoded by (kb|g.24953.CDS.888) and (kb|g.24953.CDS.292) and (kb|g.24953.CDS.3).
- H2O [cytosol_0] + ATP [cytosol_0] + gly-asp-L [extracellular_0] => ADP [cytosol_0] + Phosphate [cytosol_0] + H+ [cytosol_0] + gly-asp-L [cytosol_0]. oligopeptide transporting ATPase (EC 3.6.3.23), encoded by ((kb|g.24953.CDS.50 or kb|g.24953.CDS.3844 or kb|g.24953.CDS.3727)) or ((kb|g.24953.CDS.1436 or kb|g.24953.CDS.2606)).
- H2O [cytosol_0] + ATP [cytosol_0] + Fe(III)dicitrate [extracellular_0] => ADP [cytosol_0] + Phosphate [cytosol_0] + H+ [cytosol_0] + Fe(III)dicitrate [cytosol_0]. Fe(III)dicitrate-ABC transport (EC 3.6.3.34, 7.2.2.r), encoded by kb|g.24953.CDS.1865.
- H2O [cytosol_0] + ATP [cytosol_0] + MOPS [extracellular_0] => ADP [cytosol_0] + Phosphate [cytosol_0] + H+ [cytosol_0] + MOPS [cytosol_0]. MOPS transport via ABC system, encoded by (kb|g.24953.CDS.888) and (kb|g.24953.CDS.292) and (kb|g.24953.CDS.3).
- H2O [cytosol_0] + ATP [cytosol_0] + Sulfoacetate [extracellular_0] => ADP [cytosol_0] + Phosphate [cytosol_0] + H+ [cytosol_0] + Sulfoacetate [cytosol_0]. sulfoacetate transport via ABC system, encoded by (kb|g.24953.CDS.3) and (kb|g.24953.CDS.292) and (kb|g.24953.CDS.888).
- H2O [cytosol_0] + ATP [cytosol_0] + gly-pro-L [extracellular_0] => ADP [cytosol_0] + Phosphate [cytosol_0] + H+ [cytosol_0] + gly-pro-L [cytosol_0]. Dipeptide transport via ABC system (gly-pro-L) (EC 3.A.1.5.-), encoded by ((kb|g.24953.CDS.3727 or kb|g.24953.CDS.3844 or kb|g.24953.CDS.50)) or ((kb|g.24953.CDS.2606 or kb|g.24953.CDS.1436)).
- 0.5 O2 [cytosol_0] + 6 H+ [cytosol_0] + 2 Cytochrome c2+ [cytosol_0] <=> H2O [cytosol_0] + 4 H+ [extracellular_0] + 2 Cytochrome c3+ [cytosol_0]. cytochrome-c oxidase (H+/e- = 2) (EC 1.9.3.1), encoded by (kb|g.24953.CDS.1113) and (kb|g.24953.CDS.1677) and (kb|g.24953.CDS.1549).
- H2O [cytosol_0] + ATP [cytosol_0] + H2S2O3 [extracellular_0] => ADP [cytosol_0] + Phosphate [cytosol_0] + H+ [cytosol_0] + H2S2O3 [cytosol_0]. thiosulfate transport via ABC system (EC 3.6.3.25, 7.3.2.d), encoded by ((kb|g.24953.CDS.38 or kb|g.24953.CDS.1346)) or ((kb|g.24953.CDS.247)).
- H2O [cytosol_0] + ATP [cytosol_0] + Gly-Leu [extracellular_0] => ADP [cytosol_0] + Phosphate [cytosol_0] + H+ [cytosol_0] + Gly-Leu [cytosol_0]. Gly-Leu ABC transporters (EC 3.A.1.5.-), encoded by ((kb|g.24953.CDS.50 or kb|g.24953.CDS.3844 or kb|g.24953.CDS.3727)) or ((kb|g.24953.CDS.2606 or kb|g.24953.CDS.1436)).
- H2O [cytosol_0] + ATP [cytosol_0] + L-Isoleucine [extracellular_0] => ADP [cytosol_0] + Phosphate [cytosol_0] + H+ [cytosol_0] + L-Isoleucine [cytosol_0]. nonpolar amino acid transporting ATPase (EC 3.6.3.22), encoded by ((kb|g.24953.CDS.3054 or kb|g.24953.CDS.1589)) or ((kb|g.24953.CDS.3422 or kb|g.24953.CDS.1735)) or ((kb|g.24953.CDS.4367 or kb|g.24953.CDS.1964)) or ((kb|g.24953.CDS.316 or kb|g.24953.CDS.2277)) or ((kb|g.24953.CDS.3583 or kb|g.24953.CDS.583)).
- H2O [cytosol_0] + ATP [cytosol_0] + BIOT [extracellular_0] => ADP [cytosol_0] + Phosphate [cytosol_0] + H+ [cytosol_0] + BIOT [cytosol_0]. Biotin ABC transporter, encoded by kb|g.24953.CDS.2372.
- H+ [extracellular_0] + K+ [cytosol_0] <=> H+ [cytosol_0] + K+ [extracellular_0]. potassium transport out via proton antiport (EC 2.A.37.-.-), encoded by kb|g.24953.CDS.4246.
- H2O [cytosol_0] + ATP [cytosol_0] + Mn2+ [extracellular_0] => ADP [cytosol_0] + Phosphate [cytosol_0] + Mn2+ [cytosol_0] + H+ [cytosol_0]. ABC type manganese permease complex (EC 3.6.3.35, 3.A.1.15.-, 7.2.2.c), encoded by kb|g.24953.CDS.2621.
- O2 [extracellular_0] <=> O2 [cytosol_0]. O2 transport via diffusion, encoded by unknown gene.
- H2O [cytosol_0] + ATP [cytosol_0] + gly-glu-L [extracellular_0] => ADP [cytosol_0] + Phosphate [cytosol_0] + H+ [cytosol_0] + gly-glu-L [cytosol_0]. Dipeptide transport via ABC system (gly-glu), encoded by ((kb|g.24953.CDS.3844 or kb|g.24953.CDS.3727 or kb|g.24953.CDS.50)) or ((kb|g.24953.CDS.2606 or kb|g.24953.CDS.1436)).
- H2O [cytosol_0] + ATP [cytosol_0] + methanesulfonate [extracellular_0] => ADP [cytosol_0] + Phosphate [cytosol_0] + H+ [cytosol_0] + methanesulfonate [cytosol_0]. methanesulfonate transport via ABC system, encoded by (kb|g.24953.CDS.888) and (kb|g.24953.CDS.292) and (kb|g.24953.CDS.3).
- H2O [cytosol_0] + ATP [cytosol_0] + Ala-Gln [extracellular_0] => ADP [cytosol_0] + Phosphate [cytosol_0] + H+ [cytosol_0] + Ala-Gln [cytosol_0]. oligopeptide transporting ATPase (EC 3.6.3.23, 3.A.1.5.-), encoded by ((kb|g.24953.CDS.3727 or kb|g.24953.CDS.3844 or kb|g.24953.CDS.50)) or ((kb|g.24953.CDS.1436 or kb|g.24953.CDS.2606)).
- H2O [cytosol_0] + ATP [cytosol_0] + L-Glutamine [extracellular_0] => ADP [cytosol_0] + Phosphate [cytosol_0] + L-Glutamine [cytosol_0] + H+ [cytosol_0]. ATP phosphohydrolase polar amino acid importing (EC 3.6.3.21, 7.4.2.1), encoded by kb|g.24953.CDS.4403.
- H2O [cytosol_0] + ATP [cytosol_0] + met-L-ala-L [extracellular_0] => ADP [cytosol_0] + Phosphate [cytosol_0] + H+ [cytosol_0] + met-L-ala-L [cytosol_0]. Dipeptide transport via ABC system (met-ala) (EC 3.A.1.5.-), encoded by ((kb|g.24953.CDS.3844 or kb|g.24953.CDS.3727 or kb|g.24953.CDS.50)) or ((kb|g.24953.CDS.2606 or kb|g.24953.CDS.1436)).
- H2O [cytosol_0] + ATP [cytosol_0] + L-Valine [extracellular_0] => ADP [cytosol_0] + Phosphate [cytosol_0] + H+ [cytosol_0] + L-Valine [cytosol_0]. nonpolar amino acid transporting ATPase (EC 3.6.3.22), encoded by ((kb|g.24953.CDS.1589 or kb|g.24953.CDS.3054)) or ((kb|g.24953.CDS.3422 or kb|g.24953.CDS.1735)) or ((kb|g.24953.CDS.4367 or kb|g.24953.CDS.1964)) or ((kb|g.24953.CDS.316 or kb|g.24953.CDS.2277)) or ((kb|g.24953.CDS.3583 or kb|g.24953.CDS.583)).
- H2O [cytosol_0] + ATP [cytosol_0] + gly-asn-L [extracellular_0] => ADP [cytosol_0] + Phosphate [cytosol_0] + H+ [cytosol_0] + gly-asn-L [cytosol_0]. Dipeptide transport via ABC system (gly-asn) (EC 3.A.1.5.-), encoded by ((kb|g.24953.CDS.3727 or kb|g.24953.CDS.3844 or kb|g.24953.CDS.50)) or ((kb|g.24953.CDS.2606 or kb|g.24953.CDS.1436)).
- K+ [extracellular_0] <=> K+ [cytosol_0]. Potassium uptake (EC 1.A.1.-.-), encoded by kb|g.24953.CDS.3931 or kb|g.24953.CDS.3525.
- H2O [cytosol_0] + ATP [cytosol_0] + Ala-His [extracellular_0] => ADP [cytosol_0] + Phosphate [cytosol_0] + H+ [cytosol_0] + Ala-His [cytosol_0]. oligopeptide transporting ATPase (EC 3.6.3.23, 3.A.1.5.-), encoded by ((kb|g.24953.CDS.3844 or kb|g.24953.CDS.3727 or kb|g.24953.CDS.50)) or ((kb|g.24953.CDS.1436 or kb|g.24953.CDS.2606)).
- CO2 [extracellular_0] <=> CO2 [cytosol_0]. CO2 transporter via diffusion, encoded by unknown gene.
- Folate [extracellular_0] + H+ [extracellular_0] => H+ [cytosol_0] + Folate [cytosol_0]. folate transport via proton simport, encoded by unknown gene.
- H+ [extracellular_0] + ocdca [extracellular_0] => ocdca [cytosol_0] + H+ [cytosol_0]. Octadecanoate transport via proton symport, encoded by unknown gene.
- H+ [extracellular_0] + Thiamine phosphate [extracellular_0] => Thiamine phosphate [cytosol_0] + H+ [cytosol_0]. Trimetaphosphate transport in via proton symport, encoded by unknown gene.
- H2O [cytosol_0] + ATP [cytosol_0] + meso-2,6-Diaminopimelate [extracellular_0] => Phosphate [cytosol_0] + H+ [cytosol_0] + ADP [cytosol_0] + meso-2,6-Diaminopimelate [cytosol_0]. M-diaminopimelic acid ABC transport (EC 7.4.2.-), encoded by unknown gene.
- Myristic acid [extracellular_0] + H+ [extracellular_0] => Myristic acid [cytosol_0] + H+ [cytosol_0]. Tetradecanoate transport via proton symport, encoded by unknown gene.
- H2O [cytosol_0] + ATP [cytosol_0] + Cu2+ [extracellular_0] => ADP [cytosol_0] + Phosphate [cytosol_0] + Cu2+ [cytosol_0] + H+ [cytosol_0]. Copper transport via ABC system, encoded by kb|g.24953.CDS.873 or kb|g.24953.CDS.1425 or kb|g.24953.CDS.2849 or kb|g.24953.CDS.3641.
- H2O [cytosol_0] + ATP [cytosol_0] + Cu2+ [cytosol_0] => ADP [cytosol_0] + Phosphate [cytosol_0] + Cu2+ [extracellular_0] + H+ [cytosol_0]. Copper transporting ATPase (EC 3.6.3.-, 3.6.3.4, 3.A.3.-.-), encoded by kb|g.24953.CDS.3641 or kb|g.24953.CDS.2849 or kb|g.24953.CDS.1425 or kb|g.24953.CDS.873.
- H2O [cytosol_0] + ATP [cytosol_0] + Mg [extracellular_0] => ADP [cytosol_0] + Phosphate [cytosol_0] + H+ [cytosol_0] + Mg [cytosol_0]. Mg2 importing ATPase (EC 3.6.3.2, 7.2.2.m), encoded by unknown gene.
- Mg [cytosol_0] <=> Mg [extracellular_0]. magnesium transport in/out via permease (no H+) (EC 1.A.35.-.-), encoded by kb|g.24953.CDS.2571 or kb|g.24953.CDS.1305.

Genes: kb|g.24953.CDS.1691, kb|g.24953.CDS.3641, kb|g.24953.CDS.2849, kb|g.24953.CDS.1425, kb|g.24953.CDS.50, kb|g.24953.CDS.3844, kb|g.24953.CDS.3727, kb|g.24953.CDS.2606, kb|g.24953.CDS.1436, kb|g.24953.CDS.571, kb|g.24953.CDS.1148, kb|g.24953.CDS.1580, kb|g.24953.CDS.873, kb|g.24953.CDS.427, kb|g.24953.CDS.165, kb|g.24953.CDS.318, kb|g.24953.CDS.1589, kb|g.24953.CDS.3054, kb|g.24953.CDS.1735, kb|g.24953.CDS.3422, kb|g.24953.CDS.4367, kb|g.24953.CDS.1964, kb|g.24953.CDS.2277, kb|g.24953.CDS.316, kb|g.24953.CDS.583, kb|g.24953.CDS.3583, kb|g.24953.CDS.2619, kb|g.24953.CDS.3232, kb|g.24953.CDS.3337, kb|g.24953.CDS.292, kb|g.24953.CDS.3, kb|g.24953.CDS.888, kb|g.24953.CDS.1297, kb|g.24953.CDS.2980, kb|g.24953.CDS.3121, kb|g.24953.CDS.3335, kb|g.24953.CDS.3402, kb|g.24953.CDS.3526, kb|g.24953.CDS.3250, kb|g.24953.CDS.3099, kb|g.24953.CDS.3050, kb|g.24953.CDS.3021, kb|g.24953.CDS.3788, kb|g.24953.CDS.3002, kb|g.24953.CDS.1370, kb|g.24953.CDS.1406, kb|g.24953.CDS.2543, kb|g.24953.CDS.2601, kb|g.24953.CDS.3150, kb|g.24953.CDS.3964, kb|g.24953.CDS.3701, kb|g.24953.CDS.1987, kb|g.24953.CDS.4037, kb|g.24953.CDS.2643, kb|g.24953.CDS.725, kb|g.24953.CDS.1925, kb|g.24953.CDS.1162, kb|g.24953.CDS.1221, kb|g.24953.CDS.1936, kb|g.24953.CDS.3190, kb|g.24953.CDS.4406, kb|g.24953.CDS.445, kb|g.24953.CDS.247, kb|g.24953.CDS.38, kb|g.24953.CDS.1346, kb|g.24953.CDS.1602, kb|g.24953.CDS.1841, kb|g.24953.CDS.72, kb|g.24953.CDS.1251, kb|g.24953.CDS.2021, kb|g.24953.CDS.3252, kb|g.24953.CDS.2571, kb|g.24953.CDS.1305, kb|g.24953.CDS.1696, kb|g.24953.CDS.3834, kb|g.24953.CDS.1865, kb|g.24953.CDS.730, kb|g.24953.CDS.1113, kb|g.24953.CDS.1677, kb|g.24953.CDS.1549, kb|g.24953.CDS.2372, kb|g.24953.CDS.4246, kb|g.24953.CDS.2621, kb|g.24953.CDS.4403, kb|g.24953.CDS.3931, kb|g.24953.CDS.3525

Subsystem: Transport